# Metabolic pathways - Thrips palmi (melon thrips) (part 6 of 9)
KEGG pathway tpal01100
Organism: Thrips palmi (melon thrips) (Eukaryotes > Animals > Insects > other Insecta)
Derived from the reference map by orthology, which does not show that the pathway is active here.

## Further reactions
- Pyruvate <=> Acetyl-CoA. Pyruvate + CoA + NAD+ <=> Acetyl-CoA + CO2 + NADH + H+ (R00209, EC 1.2.1.104). Catalysed by pyruvate dehydrogenase E1 component subunit alpha: 117641513, 117641514; pyruvate dehydrogenase E1 component subunit beta: Pdhb (117651519); dihydrolipoyl dehydrogenase: 117646925; pyruvate dehydrogenase E2 component (dihydrolipoyllysine-residue acetyltransferase): muc (117647384), 117647566.
- Pyruvate <=> (S)-Lactate. (S)-Lactate + NAD+ <=> Pyruvate + NADH + H+ (R00703, EC 1.1.1.27). Catalysed by L-lactate dehydrogenase: 117640077.
- Pyruvate <=> L-Cysteine. L-Cysteine + H2O <=> Hydrogen sulfide + Pyruvate + Ammonia (R00782, EC 4.4.1.1, 4.4.1.13). Catalysed by kynurenine---oxoglutarate transaminase / cysteine-S-conjugate beta-lyase / glutamine---phenylpyruvate transaminase: Kyat; cystathionine gamma-lyase: Cth.
- L-Cystine <=> Thiocysteine. L-Cystine + H2O <=> Pyruvate + Ammonia + Thiocysteine (R02408, EC 4.4.1.1, 4.4.1.13). Catalysed by kynurenine---oxoglutarate transaminase / cysteine-S-conjugate beta-lyase / glutamine---phenylpyruvate transaminase: Kyat; cystathionine gamma-lyase: Cth.
- L-Cysteate <=> 3-Sulfopyruvate. L-Cysteate + 2-Oxoglutarate <=> 3-Sulfopyruvate + L-Glutamate (R02433, EC 2.6.1.1). Catalysed by aspartate aminotransferase, cytoplasmic: Got1; aspartate aminotransferase, mitochondrial: Got2.
- 3-Sulfinylpyruvate <=> 3-Sulfino-L-alanine. 3-Sulfino-L-alanine + 2-Oxoglutarate <=> 3-Sulfinylpyruvate + L-Glutamate (R02619, EC 2.6.1.1). Catalysed by aspartate aminotransferase, cytoplasmic: Got1; aspartate aminotransferase, mitochondrial: Got2.
- 3-Sulfino-L-alanine <=> L-Cysteine. L-Cysteine + Oxygen <=> 3-Sulfino-L-alanine (R00893, EC 1.13.11.20). Catalysed by cysteine dioxygenase: 117646632.
- L-Cysteine + [Enzyme]-cysteine <=> [Enzyme]-S-sulfanylcysteine. [Enzyme]-cysteine + L-Cysteine <=> [Enzyme]-S-sulfanylcysteine + L-Alanine (R07460, EC 2.8.1.7). Catalysed by cysteine desulfurase: Nfs1 (117639259).
- 3-Sulfino-L-alanine <=> Hypotaurine. 3-Sulfino-L-alanine <=> Hypotaurine + CO2 (R02466, EC 4.1.1.15, 4.1.1.29). Catalysed by glutamate decarboxylase: Gad1; sulfinoalanine decarboxylase / aspartate 1-decarboxylase: black, 117647073.
- Taurine <=> L-Cysteate. L-Cysteate <=> Taurine + CO2 (R01682, EC 4.1.1.15, 4.1.1.29). Catalysed by glutamate decarboxylase: Gad1; sulfinoalanine decarboxylase / aspartate 1-decarboxylase: black, 117647073.
- Mercaptopyruvate <=> L-Cysteine. L-Cysteine + 2-Oxoglutarate <=> Mercaptopyruvate + Glutamate (R00896, EC 2.6.1.1). Catalysed by aspartate aminotransferase, cytoplasmic: Got1; aspartate aminotransferase, mitochondrial: Got2.
- Phosphoenolpyruvate <=> Pyruvate. Nucleoside triphosphate + Pyruvate <=> NDP + Phosphoenolpyruvate (R02320, EC 2.7.1.40). Catalysed by pyruvate kinase: 117649521.
- 2-Oxoglutarate <=> Succinyl-CoA. 2-Oxoglutarate + CoA + NAD+ <=> Succinyl-CoA + CO2 + NADH + H+ (R08549, EC 1.2.1.105). Catalysed by 2-oxoglutarate dehydrogenase E1 component: Nc73EF; dihydrolipoyl dehydrogenase: 117646925; 2-oxoglutarate dehydrogenase E2 component (dihydrolipoamide succinyltransferase): 117640733.
- D-Glutamate <=> D-Glutamine. D-Glutamine + H2O <=> D-Glutamate + Ammonia (R01579, EC 3.5.1.2). Catalysed by glutaminase: 117652155, 117652778.
- Desmosterol <=> Cholesterol. Cholesterol + NADP+ <=> Desmosterol + H+ + NADPH (R01457, EC 1.3.1.72). Catalysed by Delta24-sterol reductase: 117647690, 117651694.
- 7-Dehydrodesmosterol <=> 7-Dehydrocholesterol. 7-Dehydrodesmosterol + NADPH + H+ <=> 7-Dehydrocholesterol + NADP+ (R07507, EC 1.3.1.72). Catalysed by Delta24-sterol reductase: 117647690, 117651694.
- Lathosterol <=> 5alpha-Cholesta-7,24-dien-3beta-ol. Lathosterol + NADP+ <=> 5alpha-Cholesta-7,24-dien-3beta-ol + NADPH + H+ (R05703, EC 1.3.1.72). Catalysed by Delta24-sterol reductase: 117647690, 117651694.
- 2-Methylpropanoyl-CoA <=> 2-Methylprop-2-enoyl-CoA. 2-Methylpropanoyl-CoA + Acceptor <=> 2-Methylprop-2-enoyl-CoA + Reduced acceptor (R02661, EC 1.3.8.5, 1.3.8.7). Catalysed by acyl-CoA dehydrogenase: Mcad; short-chain 2-methylacyl-CoA dehydrogenase: 117646929, 117647765.
- 2-Methylprop-2-enoyl-CoA <=> (S)-3-Hydroxyisobutyryl-CoA. 2-Methylprop-2-enoyl-CoA + H2O <=> (S)-3-Hydroxyisobutyryl-CoA (R04224, EC 4.2.1.17). Catalysed by enoyl-CoA hydratase: Echs1; enoyl-CoA hydratase / long-chain 3-hydroxyacyl-CoA dehydrogenase: Mtpalpha.
- (S)-3-Hydroxyisobutyryl-CoA <=> (S)-3-Hydroxyisobutyrate. (S)-3-Hydroxyisobutyryl-CoA + H2O <=> CoA + (S)-3-Hydroxyisobutyrate (R05064, EC 3.1.2.4). Catalysed by 3-hydroxyisobutyryl-CoA hydrolase: Hibch.
- (S)-3-Hydroxyisobutyrate <=> (S)-Methylmalonate semialdehyde. (S)-3-Hydroxyisobutyrate + NAD+ <=> (S)-Methylmalonate semialdehyde + NADH + H+ (R05066, EC 1.1.1.31). Catalysed by 3-hydroxyisobutyrate dehydrogenase: 117646535.
- (S)-Methylmalonate semialdehyde <=> Propanoyl-CoA. (S)-Methylmalonate semialdehyde + CoA + NAD+ <=> Propanoyl-CoA + CO2 + NADH + H+ (R00935, EC 1.2.1.27). Catalysed by malonate-semialdehyde dehydrogenase (acetylating) / methylmalonate-semialdehyde dehydrogenase: 117639837.
- (S)-Methylmalonate semialdehyde <=> Methylmalonate. (S)-Methylmalonate semialdehyde + NAD+ + H2O <=> Methylmalonate + NADH + H+ (R03869, EC 1.2.1.3). Catalysed by aldehyde dehydrogenase (NAD+): 117643165, 117643275, Aldh; aldehyde dehydrogenase family 7 member A1: Aldh7A1.
- (S)-Methylmalonate semialdehyde <=> L-3-Aminoisobutanoate. L-3-Aminoisobutanoate + 2-Oxoglutarate <=> (S)-Methylmalonate semialdehyde + L-Glutamate (R04188, EC 2.6.1.22). Catalysed by 4-aminobutyrate aminotransferase / (S)-3-amino-2-methylpropionate transaminase: Gabat.
- 2-Methylpropanoyl-CoA <=> [Dihydrolipoyllysine-residue (2-methylpropanoyl)transferase] S-(2-methylpropanoyl)dihydrolipoyllysine. 2-Methylpropanoyl-CoA + Enzyme N6-(dihydrolipoyl)lysine <=> CoA + [Dihydrolipoyllysine-residue (2-methylpropanoyl)transferase] S-(2-methylpropanoyl)dihydrolipoyllysine (R02662, EC 2.3.1.168). Catalysed by 2-oxoisovalerate dehydrogenase E2 component (dihydrolipoyl transacylase): Dbct.
- (9Z,12Z,15Z)-Octadecatrienoic acid <=> Phosphatidylcholine. Phosphatidylcholine + H2O <=> 1-Acyl-sn-glycero-3-phosphocholine + (9Z,12Z,15Z)-Octadecatrienoic acid (R07859, EC 3.1.1.4). Catalysed by secretory phospholipase A2: 117639344, 117639585, 117639668, 117641032, GXIVsPLA2 (117648175), 117651877; calcium-independent phospholipase A2: 117639948, 117647430.
- Phosphatidylcholine <=> Phosphatidate. Phosphatidylcholine + H2O <=> Phosphatidate + Choline (R01310, EC 3.1.4.4). Catalysed by phospholipase D1/2: Pld (117653629); phospholipase D3/4: 117640969.
- Phosphatidylcholine <=> Phosphatidylserine. Phosphatidylcholine + L-Serine <=> Phosphatidylserine + Choline (R07377). Catalysed by phosphatidylserine synthase 1: l(3)77CDf (117639393).
- Phenylpyruvate <=> 2-Hydroxyphenylacetate. Phenylpyruvate + Oxygen <=> 2-Hydroxyphenylacetate + CO2 (R01372, EC 1.13.11.27). Catalysed by 4-hydroxyphenylpyruvate dioxygenase: 117645171.
- Phenylacetic acid <=> Phenylacetaldehyde. Phenylacetaldehyde + NAD+ + H2O <=> Phenylacetic acid + NADH + H+ (R02536, EC 1.2.1.5). Catalysed by aldehyde dehydrogenase (NAD(P)+): 117647009, 117647969.
- Phenylacetic acid <=> Phenylacetaldehyde. Phenylacetaldehyde + NADP+ + H2O <=> Phenylacetic acid + NADPH + H+ (R02537, EC 1.2.1.5). Catalysed by aldehyde dehydrogenase (NAD(P)+): 117647009, 117647969.
- 3-Fumarylpyruvate <=> Fumarate + Pyruvate. 3-Fumarylpyruvate + H2O <=> Fumarate + Pyruvate (R01085, EC 3.7.1.5). Catalysed by acylpyruvate hydrolase: 117639173, 117641147.
- L-Phenylalanine <=> Phenethylamine. L-Phenylalanine <=> Phenethylamine + CO2 (R00699, EC 4.1.1.28). Catalysed by aromatic-L-amino-acid/L-tryptophan decarboxylase: 117642684, 117643101.
- L-Phenylalanine <=> L-Tyrosine. Tetrahydrobiopterin + L-Phenylalanine + Oxygen <=> Dihydrobiopterin + L-Tyrosine + H2O (R01795, EC 1.14.16.1). Catalysed by phenylalanine-4-hydroxylase: 117653927.
- L-Tyrosine + 3,4-Dihydroxy-L-phenylalanine <=> Dopaquinone. 3,4-Dihydroxy-L-phenylalanine + L-Tyrosine + Oxygen <=> Dopaquinone + 3,4-Dihydroxy-L-phenylalanine + H2O (R02078, EC 1.14.18.1). Catalysed by tyrosinase: 117648541.
- 4-Hydroxyphenylacetaldehyde <=> 4-Hydroxyphenylacetate. 4-Hydroxyphenylacetaldehyde + NAD+ + H2O <=> 4-Hydroxyphenylacetate + NADH + H+ (R02695, EC 1.2.1.5). Catalysed by aldehyde dehydrogenase (NAD(P)+): 117647009, 117647969.
- 4-Hydroxyphenylacetaldehyde <=> 4-Hydroxyphenylacetate. 4-Hydroxyphenylacetaldehyde + NADP+ + H2O <=> 4-Hydroxyphenylacetate + NADPH + H+ (R02697, EC 1.2.1.5). Catalysed by aldehyde dehydrogenase (NAD(P)+): 117647009, 117647969.
- Mandelonitrile <=> Prunasin. Prunasin + H2O <=> Mandelonitrile + D-Glucose (R02558, EC 3.2.1.21). Catalysed by beta-glucosidase: 117640049, 117640195, 117649378, 117649806, 117649900, 117650516, 117651890, 117654284.
- Prunasin <=> Amygdalin. Prunasin + D-Glucose <=> Amygdalin + H2O (R02985, EC 3.2.1.21). Catalysed by beta-glucosidase: 117640049, 117640195, 117649378, 117649806, 117649900, 117650516, 117651890, 117654284.
- Caffeate <=> Caffeoyl-CoA. ATP + Caffeate + CoA <=> AMP + Diphosphate + Caffeoyl-CoA (R01943, EC 6.2.1.12). Catalysed by 4-coumarate--CoA ligase: 117642233, 117651137, 117651158, 117652876.
- Ferulate <=> Feruloyl-CoA. ATP + Ferulate + CoA <=> AMP + Diphosphate + Feruloyl-CoA (R02194, EC 6.2.1.12). Catalysed by 4-coumarate--CoA ligase: 117642233, 117651137, 117651158, 117652876.
- Sinapate <=> Sinapoyl-CoA. ATP + Sinapate + CoA <=> AMP + Diphosphate + Sinapoyl-CoA (R02221, EC 6.2.1.12). Catalysed by 4-coumarate--CoA ligase: 117642233, 117651137, 117651158, 117652876.
- 5-Hydroxyferulic acid <=> 5-Hydroxyferuloyl-CoA. 5-Hydroxyferulic acid + CoA + ATP <=> 5-Hydroxyferuloyl-CoA + AMP + Diphosphate (R06583, EC 6.2.1.12). Catalysed by 4-coumarate--CoA ligase: 117642233, 117651137, 117651158, 117652876.
- 4-Coumaryl alcohol <=> p-Hydroxyphenyl lignin (R04007, EC 1.11.1.7). Catalysed by peroxidase: 117652239, 117652241, 117652242, 117652567; peroxiredoxin 6: Prx6a (117642150).
- Coniferyl alcohol <=> Guaiacyl lignin (R02596, EC 1.11.1.7). Catalysed by peroxidase: 117652239, 117652241, 117652242, 117652567; peroxiredoxin 6: Prx6a.
- Sinapyl alcohol <=> Syringyl lignin (R03919, EC 1.11.1.7). Catalysed by peroxidase: 117652239, 117652241, 117652242, 117652567; peroxiredoxin 6: Prx6a.
- 2,3-Bisphospho-D-glycerate <=> 2-Phospho-D-glycerate. 2,3-Bisphospho-D-glycerate + H2O <=> 2-Phospho-D-glycerate + Orthophosphate (R09532, EC 3.1.3.80). Catalysed by multiple inositol-polyphosphate phosphatase / 2,3-bisphosphoglycerate 3-phosphatase: 117646120, 117651807, 117654150, 117654279.
- D-Ribulose 5-phosphate <=> D-Ribulose. ATP + D-Ribulose <=> ADP + D-Ribulose 5-phosphate (R01526, EC 2.7.1.47). Catalysed by D-ribulokinase: 117645343.
- GMP <=> GDP. GDP + H2O <=> GMP + Orthophosphate (R00328, EC 3.6.1.5, 3.6.1.6). Catalysed by apyrase: 117641665; ectonucleoside triphosphate diphosphohydrolase 5/6: 117653844; soluble calcium-activated nucleotidase 1: 117646607.
- GDP <=> GTP. GTP + H2O <=> GDP + Orthophosphate (R00335, EC 3.6.1.5). Catalysed by apyrase: 117641665.
- Guanosine 3'-diphosphate 5'-triphosphate <=> Guanosine 3',5'-bis(diphosphate). Guanosine 3'-diphosphate 5'-triphosphate + H2O <=> Guanosine 3',5'-bis(diphosphate) + Orthophosphate (R03409, EC 3.6.1.11). Catalysed by exopolyphosphatase: pn (117651549).
- Guanosine 3',5'-bis(diphosphate) <=> GDP. Guanosine 3',5'-bis(diphosphate) + H2O <=> GDP + Diphosphate (R00336, EC 3.1.7.2). Catalysed by guanosine-3',5'-bis(diphosphate) 3'-pyrophosphohydrolase: Mesh1 (117649525).
- GDP <=> GTP. GTP + Pyruvate <=> GDP + Phosphoenolpyruvate (R00430, EC 2.7.1.40). Catalysed by pyruvate kinase: 117649521.
- GTP <=> 3',5'-Cyclic GMP. GTP <=> 3',5'-Cyclic GMP + Diphosphate (R00434, EC 4.6.1.1, 4.6.1.2). Catalysed by guanylate cyclase, other: Gyc32E (117646325), 117647360, Gyc88E (117647451), 117650822; adenylate cyclase 1: rut (117645669); adenylate cyclase 3: 117639687; adenylate cyclase 5: 117643971; adenylate cyclase 9: Ac13E (117647999); guanylate cyclase soluble subunit alpha: Gycalpha99B (117651151); guanylate cyclase soluble subunit beta: Gycbeta100B (117650668); guanylate cyclase 2F: 117643935; atrial natriuretic peptide receptor 1: 117641188, 117643023.
- 3',5'-Cyclic GMP <=> GMP. 3',5'-Cyclic GMP + H2O <=> GMP (R01234, EC 3.1.4.17, 3.1.4.35). Catalysed by dual 3',5'-cyclic-AMP and -GMP phosphodiesterase 11: 117652787; calcium/calmodulin-dependent 3',5'-cyclic nucleotide phosphodiesterase: 117641237; retinal rod rhodopsin-sensitive cGMP 3',5'-cyclic phosphodiesterase subunit delta: 117640006, 117653570; high affinity cGMP-specific 3',5'-cyclic phosphodiesterase 9: 117643314; cGMP-specific 3',5'-cyclic phosphodiesterase, invertebrate: 117653076; cGMP-dependent 3',5'-cyclic phosphodiesterase: 117647553; cAMP and cAMP-inhibited cGMP 3',5'-cyclic phosphodiesterase 10: 117640722.
- Xanthosine 5'-phosphate <=> Xanthosine. Xanthosine 5'-phosphate + H2O <=> Xanthosine + Orthophosphate (R02719, EC 3.1.3.5). Catalysed by 5'-nucleotidase: 117646486, Nt5b; 5'-nucleotidase: 117641724, 117642589.
- Xanthosine <=> Xanthine. Xanthosine + Orthophosphate <=> Xanthine + alpha-D-Ribose 1-phosphate (R02297, EC 2.4.2.1). Catalysed by purine-nucleoside phosphorylase: 117651092.
- 1,7-Dimethylxanthine <=> 1,7-Dimethyluric acid. 1,7-Dimethylxanthine + Oxygen + H2O <=> 1,7-Dimethyluric acid + Hydrogen peroxide (R07977, EC 1.17.3.2). Catalysed by xanthine dehydrogenase/oxidase: ry, 117652562.
- Deoxyguanosine <=> dGMP. ATP + Deoxyguanosine <=> ADP + dGMP (R01967, EC 2.7.1.113, 2.7.1.145). Catalysed by deoxycitidine/deoxyadenosine/deoxyguanosine kinase: 117652669; deoxynucleoside kinase: 117642345, 117644223, 117644227, 117644838, 117645549, 117646362, 117646570, 117647020, 117647901, 117648133, 117650702, 117650881, 117652427, 117652670, 117653641.
- Deoxyguanosine <=> dGMP. dGMP + H2O <=> Deoxyguanosine + Orthophosphate (R01968, EC 3.1.3.5, 3.1.3.89). Catalysed by 5'-nucleotidase: 117646486, Nt5b; 5'-deoxynucleotidase: 117650046; 5'-nucleotidase: 117641724, 117642589.
- Deoxyguanosine <=> Guanine. Deoxyguanosine + Orthophosphate <=> Guanine + 2-Deoxy-D-ribose 1-phosphate (R01969, EC 2.4.2.1). Catalysed by purine-nucleoside phosphorylase: 117651092.
- Dihydrofolate <=> Folate. Dihydrofolate + NAD+ <=> Folate + NADH + H+ (R02235, EC 1.5.1.3). Catalysed by dihydrofolate reductase: Dhfr.
- Folate <=> Tetrahydrofolate. Tetrahydrofolate + 2 NAD+ <=> Folate + 2 NADH + 2 H+ (R00937, EC 1.5.1.3). Catalysed by dihydrofolate reductase: Dhfr.
- Tetrahydrofolate <=> 10-Formyltetrahydrofolate. 10-Formyltetrahydrofolate + NADP+ + H2O <=> Tetrahydrofolate + CO2 + NADPH + H+ (R00941, EC 1.5.1.6). Catalysed by formyltetrahydrofolate dehydrogenase: 117651508.
- Folinic acid <=> 5,10-Methenyltetrahydrofolate. ATP + Folinic acid + H+ <=> ADP + Orthophosphate + 5,10-Methenyltetrahydrofolate (R02301, EC 6.3.3.2). Catalysed by 5-formyltetrahydrofolate cyclo-ligase: Mthfs (117647090).
- Tetrahydrofolate <=> 10-Formyltetrahydrofolate. L-Methionyl-tRNA + 10-Formyltetrahydrofolate <=> Tetrahydrofolate + N-Formylmethionyl-tRNA (R03940, EC 2.1.2.9). Catalysed by methionyl-tRNA formyltransferase: 117649043.
- Tetrahydrofolate <=> 5,10-Methenyltetrahydrofolate. 5'-Phosphoribosylglycinamide + 5,10-Methenyltetrahydrofolate + H2O <=> 5'-Phosphoribosyl-N-formylglycinamide + Tetrahydrofolate (R04326, EC 2.1.2.2). Catalysed by phosphoribosylamine--glycine ligase / phosphoribosylglycinamide formyltransferase / phosphoribosylformylglycinamidine cyclo-ligase: Gart.
- Folate <=> Tetrahydrofolate. Tetrahydrofolate + 2 NADP+ <=> Folate + 2 NADPH + 2 H+ (R00940, EC 1.5.1.3). Catalysed by dihydrofolate reductase: Dhfr.
- Dihydrofolate <=> Folate. Dihydrofolate + NADP+ <=> Folate + NADPH + H+ (R02236, EC 1.5.1.3). Catalysed by dihydrofolate reductase: Dhfr.
- Methanethiol <=> Hydrogen sulfide. Methanethiol + Oxygen + H2O <=> Hydrogen sulfide + Formaldehyde + Hydrogen peroxide (R01851, EC 1.8.3.4). Catalysed by methanethiol oxidase: 117644890.
- ADP <=> AMP. ADP + H2O <=> AMP + Orthophosphate (R00122, EC 3.6.1.5). Catalysed by apyrase: 117641665.
- AMP <=> Adenosine. ATP + Adenosine <=> ADP + AMP (R00185, EC 2.7.1.20). Catalysed by adenosine kinase: 117642248, Adk2 (117650031).
- Adenosine <=> Adenine. Adenosine + Orthophosphate <=> Adenine + alpha-D-Ribose 1-phosphate (R01561, EC 2.4.2.1). Catalysed by purine-nucleoside phosphorylase: 117651092.
- AMP <=> Adenine. AMP + Diphosphate <=> Adenine + 5-Phospho-alpha-D-ribose 1-diphosphate (R00190, EC 2.4.2.7). Catalysed by adenine phosphoribosyltransferase: Aprt (117648543).
- P1,P4-Bis(5'-adenosyl)tetraphosphate <=> ATP. P1,P4-Bis(5'-adenosyl)tetraphosphate + H2O <=> ATP + AMP (R00184, EC 3.6.1.17). Catalysed by bis(5'-nucleosidyl)-tetraphosphatase: Apf (117647794).
- ATP <=> 3',5'-Cyclic AMP. ATP <=> 3',5'-Cyclic AMP + Diphosphate (R00089, EC 4.6.1.1). Catalysed by adenylate cyclase 1: rut; adenylate cyclase 3: 117639687; adenylate cyclase 5: 117643971; adenylate cyclase 9: Ac13E.
- 3',5'-Cyclic AMP <=> AMP. 3',5'-Cyclic AMP + H2O <=> AMP (R00191, EC 3.1.4.17, 3.1.4.53). Catalysed by cAMP-specific phosphodiesterase 4: dnc (117645120); dual 3',5'-cyclic-AMP and -GMP phosphodiesterase 11: 117652787; calcium/calmodulin-dependent 3',5'-cyclic nucleotide phosphodiesterase: 117641237; cGMP-dependent 3',5'-cyclic phosphodiesterase: 117647553; cAMP and cAMP-inhibited cGMP 3',5'-cyclic phosphodiesterase 10: 117640722.
- dATP <=> dADP. dATP + Pyruvate <=> dADP + Phosphoenolpyruvate (R01138, EC 2.7.1.40). Catalysed by pyruvate kinase: 117649521.
- dADP <=> dAMP. ATP + dAMP <=> ADP + dADP (R01547, EC 2.7.4.3). Catalysed by adenylate kinase: 117642156, 117647296, Ak2; adenylate kinase: Ak6.
- dAMP <=> Deoxyadenosine. dAMP + H2O <=> Deoxyadenosine + Orthophosphate (R02088, EC 3.1.3.5, 3.1.3.89). Catalysed by 5'-nucleotidase: 117646486, Nt5b; 5'-deoxynucleotidase: 117650046; 5'-nucleotidase: 117641724, 117642589.
- Deoxyadenosine <=> Deoxyinosine. Deoxyadenosine + H2O <=> Deoxyinosine + Ammonia (R02556, EC 3.5.4.4). Catalysed by adenosine deaminase CECR1: 117641256.
- Deoxyadenosine <=> Adenine. Deoxyadenosine + Orthophosphate <=> Adenine + 2-Deoxy-D-ribose 1-phosphate (R02557, EC 2.4.2.1). Catalysed by purine-nucleoside phosphorylase: 117651092.
- dAMP <=> Deoxyadenosine. ATP + Deoxyadenosine <=> ADP + dAMP (R02089, EC 2.7.1.145, 2.7.1.76). Catalysed by deoxycitidine/deoxyadenosine/deoxyguanosine kinase: 117652669; deoxynucleoside kinase: 117642345, 117644223, 117644227, 117644838, 117645549, 117646362, 117646570, 117647020, 117647901, 117648133, 117650702, 117650881, 117652427, 117652670, 117653641.
- Sulfite <=> Sulfate. Sulfite + Oxygen + H2O <=> Sulfate + Hydrogen peroxide (R00533, EC 1.8.3.1). Catalysed by sulfite oxidase: shop (117640797).
- Hydrogen sulfide <=> S-Sulfanylglutathione. Hydrogen sulfide + Glutathione + Quinone <=> S-Sulfanylglutathione + Hydroquinone (R11929, EC 1.8.5.8). Catalysed by eukaryotic sulfide quinone oxidoreductase: Sqor (117654469).
- S-Sulfanylglutathione <=> Sulfite. S-Sulfanylglutathione + Oxygen + H2O <=> Glutathione + Sulfite (R08678, EC 1.13.11.18). Catalysed by sulfur dioxygenase: 117642665, sprt (117651961).
- Cob(I)yrinate a,c diamide <=> Adenosyl cobyrinate a,c diamide. Cob(I)yrinate a,c diamide + ATP <=> Adenosyl cobyrinate a,c diamide + Triphosphate (R05220, EC 2.5.1.17). Catalysed by cob(I)alamin adenosyltransferase: 117644354.
- 1-(5'-Phosphoribosyl)-5-amino-4-imidazolecarboxamide <=> 5-Amino-4-imidazolecarboxyamide. 1-(5'-Phosphoribosyl)-5-amino-4-imidazolecarboxamide + Diphosphate <=> 5-Amino-4-imidazolecarboxyamide + 5-Phospho-alpha-D-ribose 1-diphosphate (R04378, EC 2.4.2.7). Catalysed by adenine phosphoribosyltransferase: Aprt.
- Hypoxanthine <=> Deoxyinosine. Deoxyinosine + Orthophosphate <=> Hypoxanthine + 2-Deoxy-D-ribose 1-phosphate (R02748, EC 2.4.2.1). Catalysed by purine-nucleoside phosphorylase: 117651092.
- IMP <=> GMP. IMP + Ammonia + NADP+ <=> GMP + NADPH + H+ (R01134, EC 1.7.1.7). Catalysed by GMP reductase: 117654509.
- Dimethylallyl diphosphate <=> tRNA containing 6-isopentenyladenosine. Dimethylallyl diphosphate + tRNA adenine <=> Diphosphate + tRNA containing 6-isopentenyladenosine (R01122, EC 2.5.1.75). Catalysed by tRNA dimethylallyltransferase: 117650303.
- 3-Methyl-2-oxobutanoic acid <=> [Dihydrolipoyllysine-residue (2-methylpropanoyl)transferase] S-(2-methylpropanoyl)dihydrolipoyllysine. 3-Methyl-2-oxobutanoic acid + Enzyme N6-(lipoyl)lysine <=> [Dihydrolipoyllysine-residue (2-methylpropanoyl)transferase] S-(2-methylpropanoyl)dihydrolipoyllysine + CO2 (R01701, EC 1.2.4.4). Catalysed by 2-oxoisovalerate dehydrogenase E1 component subunit alpha: BckdhA; 2-oxoisovalerate dehydrogenase E1 component subunit beta: BckdhB.
- 2-Oxobutanoate <=> 2-(alpha-Hydroxypropyl)thiamine diphosphate. 2-Oxobutanoate + Thiamin diphosphate <=> 2-(alpha-Hydroxypropyl)thiamine diphosphate + CO2 (R10996, EC 1.2.4.4). Catalysed by 2-oxoisovalerate dehydrogenase E1 component subunit alpha: BckdhA; 2-oxoisovalerate dehydrogenase E1 component subunit beta: BckdhB.
- 2-(alpha-Hydroxypropyl)thiamine diphosphate <=> Enzyme N6-(S-propyldihydrolipoyl)lysine. 2-(alpha-Hydroxypropyl)thiamine diphosphate + Enzyme N6-(lipoyl)lysine <=> Enzyme N6-(S-propyldihydrolipoyl)lysine + Thiamin diphosphate (R10997, EC 1.2.4.4). Catalysed by 2-oxoisovalerate dehydrogenase E1 component subunit alpha: BckdhA; 2-oxoisovalerate dehydrogenase E1 component subunit beta: BckdhB.
- (S)-3-Methyl-2-oxopentanoic acid <=> [Dihydrolipoyllysine-residue (2-methylpropanoyl)transferase] S-(2-methylbutanoyl)dihydrolipoyllysine. (S)-3-Methyl-2-oxopentanoic acid + Enzyme N6-(lipoyl)lysine <=> [Dihydrolipoyllysine-residue (2-methylpropanoyl)transferase] S-(2-methylbutanoyl)dihydrolipoyllysine + CO2 (R04225, EC 1.2.4.4). Catalysed by 2-oxoisovalerate dehydrogenase E1 component subunit alpha: BckdhA; 2-oxoisovalerate dehydrogenase E1 component subunit beta: BckdhB.
- (S)-2-Methylbutanoyl-CoA <=> [Dihydrolipoyllysine-residue (2-methylpropanoyl)transferase] S-(2-methylbutanoyl)dihydrolipoyllysine. (S)-2-Methylbutanoyl-CoA + Enzyme N6-(dihydrolipoyl)lysine <=> CoA + [Dihydrolipoyllysine-residue (2-methylpropanoyl)transferase] S-(2-methylbutanoyl)dihydrolipoyllysine (R03174, EC 2.3.1.168). Catalysed by 2-oxoisovalerate dehydrogenase E2 component (dihydrolipoyl transacylase): Dbct.
- alpha-D-Glucose <=> D-Fructose (R00878, EC 5.3.1.5). Catalysed by xylose isomerase: 117650459.
- D-Fructose <=> D-Fructose 6-phosphate. ATP + D-Fructose <=> ADP + D-Fructose 6-phosphate (R00760, EC 2.7.1.1). Catalysed by hexokinase: Hex-A, 117647074.
- D-Fructose <=> D-Fructose 1-phosphate. ATP + D-Fructose <=> ADP + D-Fructose 1-phosphate (R00866, EC 2.7.1.3). Catalysed by ketohexokinase: 117652360.
- D-Fructose 1-phosphate <=> Glycerone phosphate. D-Fructose 1-phosphate <=> Glycerone phosphate + D-Glyceraldehyde (R02568, EC 4.1.2.13). Catalysed by fructose-bisphosphate aldolase, class I: Ald1, 117646825.
- alpha-D-Glucose <=> beta-D-Glucose (R01602, EC 5.1.3.3). Catalysed by aldose 1-epimerase: 117639639, 117639744, 117648287, 117649497.
- beta-D-Glucose <=> beta-D-Glucose 6-phosphate. ATP + beta-D-Glucose <=> ADP + beta-D-Glucose 6-phosphate (R01600, EC 2.7.1.1). Catalysed by hexokinase: Hex-A, 117647074.
- beta-D-Glucose <=> beta-D-Glucose 6-phosphate. beta-D-Glucose + ADP <=> beta-D-Glucose 6-phosphate + AMP (R09086, EC 2.7.1.147). Catalysed by ADP-dependent glucokinase: 117644186.
- alpha-D-Glucose 6-phosphate <=> alpha-D-Glucose. alpha-D-Glucose 6-phosphate + H2O <=> alpha-D-Glucose + Orthophosphate (R01788, EC 3.1.3.9). Catalysed by glucose-6-phosphatase: G6P (117645629).
- (Man)1 (Ser/Thr)1 <=> (GlcNAc)1 (Man)1 (Ser/Thr)1. UDP-N-acetyl-D-glucosamine + G13027 <=> UDP + G13026 (R07619, EC 2.4.1.-). Catalysed by beta-1,2-N-acetylglucosaminyltransferase: 117639662.
- CMP <=> Cytidine. CMP + H2O <=> Cytidine + Orthophosphate (R00511, EC 3.1.3.5, 3.1.3.91). Catalysed by 5'-nucleotidase: 117646486, Nt5b; 5'-nucleotidase: 117641724, 117642589; 7-methylguanosine nucleotidase: cN-IIIB (117648104).
- Cytidine <=> Uridine. Cytidine + H2O <=> Uridine + Ammonia (R01878, EC 3.5.4.5). Catalysed by cytidine deaminase: 117646764.
- Malonate <=> Malonyl-CoA. ATP + Malonate + CoA <=> AMP + Diphosphate + Malonyl-CoA (R12300, EC 6.2.1.76, 6.2.1.-). Catalysed by malonyl-CoA/methylmalonyl-CoA synthetase: 117639069, 117642341.
- Uracil <=> Pseudouridine 5'-phosphate. Uracil + D-Ribose 5-phosphate <=> Pseudouridine 5'-phosphate + H2O (R01055, EC 4.2.1.70). Catalysed by pseudouridylate synthase: 117640714.
- CMP <=> Cytidine. ATP + Cytidine <=> ADP + CMP (R00513, EC 2.7.1.48). Catalysed by uridine kinase: Uck (117641393), l(2)k01209 (117650623).
- CMP <=> Cytidine. UTP + Cytidine <=> UDP + CMP (R00516). Catalysed by uridine kinase: Uck, l(2)k01209.
- CMP <=> Cytidine. GTP + Cytidine <=> GDP + CMP (R00517, EC 2.7.1.48). Catalysed by uridine kinase: Uck, l(2)k01209.
- CMP <=> Cytidine. dATP + Cytidine <=> dADP + CMP (R01548). Catalysed by uridine kinase: Uck, l(2)k01209.
- CMP <=> Cytidine. dGTP + Cytidine <=> dGDP + CMP (R02091). Catalysed by uridine kinase: Uck, l(2)k01209.
- CMP <=> Cytidine. dCTP + Cytidine <=> dCDP + CMP (R02371). Catalysed by uridine kinase: Uck, l(2)k01209.
- CMP <=> Cytidine. dUTP + Cytidine <=> dUDP + CMP (R02372). Catalysed by uridine kinase: Uck, l(2)k01209.
- CTP <=> CDP. CTP + H2O <=> CDP + Orthophosphate (R00569, EC 3.6.1.5). Catalysed by apyrase: 117641665.
- CDP <=> CMP. ATP + CMP <=> ADP + CDP (R00512, EC 2.7.4.14). Catalysed by UMP-CMP kinase: 117651498; UMP-CMP kinase 2, mitochondrial: 117639502.
- CDP <=> CMP. CDP + H2O <=> CMP + Orthophosphate (R00514, EC 3.6.1.5). Catalysed by apyrase: 117641665.
- UTP <=> UDP. UTP + H2O <=> UDP + Orthophosphate (R00159, EC 3.6.1.5). Catalysed by apyrase: 117641665.
- dUDP <=> dUMP. ATP + dUMP <=> ADP + dUDP (R02098, EC 2.7.4.9). Catalysed by dTMP kinase: 117643595.
- L-Serine <=> L-Cysteine. L-Serine + Hydrogen sulfide <=> L-Cysteine + H2O (R00891, EC 4.2.1.22). Catalysed by cystathionine beta-synthase: 117640650, 117640651.
- L-Serine <=> 5,10-Methylenetetrahydromethanopterin. L-Serine + 5,6,7,8-Tetrahydromethanopterin <=> 5,10-Methylenetetrahydromethanopterin + Glycine + H2O (R09099, EC 2.1.2.1). Catalysed by glycine hydroxymethyltransferase: Shmt, 117653984.
- UDP-N-acetyl-alpha-D-glucosamine <=> Chitin. UDP-N-acetyl-alpha-D-glucosamine + Chitin <=> UDP + Chitin (R02335, EC 2.4.1.16). Catalysed by chitin synthase: kkv (117639323).
- Chitin <=> N-Acetyl-D-glucosamine. Chitin + H2O <=> N-Acetyl-D-glucosamine + Chitin (R01206, EC 3.2.1.14). Catalysed by chitinase: 117643906, Cht6 (117644327), 117648224, Cht7 (117649509), 117650598, 117652293.
- Chitin <=> Chitobiose. Chitin + H2O <=> Chitobiose + Chitin (R02334, EC 3.2.1.14). Catalysed by chitinase: 117643906, Cht6, 117648224, Cht7, 117650598, 117652293.
- Chitobiose <=> N-Acetyl-D-glucosamine. Chitobiose + H2O <=> 2 N-Acetyl-D-glucosamine (R00022, EC 3.2.1.52). Catalysed by hexosaminidase: Hexo1, 117641338, 117641840, 117643024.
- Uroporphyrinogen I <=> Coproporphyrinogen I. Uroporphyrinogen I <=> Coproporphyrinogen I + 4 CO2 (R04972, EC 4.1.1.37). Catalysed by uroporphyrinogen decarboxylase: Urod.
- Heme <=> Biliverdin. Heme + 3 [Reduced NADPH---hemoprotein reductase] + 3 Oxygen <=> Biliverdin + CO + Fe2+ + 3 [Oxidized NADPH---hemoprotein reductase] + 3 H2O (R00311, EC 1.14.14.18). Catalysed by heme oxygenase 2: Ho (117649247).
- Heme <=> Cytochrome c. Cytochrome c <=> Apocytochrome c + Heme (R02480, EC 4.4.1.17). Catalysed by cytochrome c heme-lyase: Cchl (117646931).
- Heme <=> Heme O. Heme + H2O + trans,trans-Farnesyl diphosphate <=> Heme O + Diphosphate (R07411, EC 2.5.1.141). Catalysed by heme o synthase: Cox10 (117651949).
- Heme O <=> Heme A. Heme O + H2O + 2 Acceptor <=> Heme A + 2 Reduced acceptor (R07412, EC 1.17.99.9). Catalysed by heme a synthase: 117647561.
- L-Proline <=> Hydroxyproline. L-Proline + 2-Oxoglutarate + Oxygen <=> Hydroxyproline + Succinate + CO2 (R01252, EC 1.14.11.2). Catalysed by prolyl 4-hydroxylase: PH4alphaEFB (117646758).
- Hydroxyproline <=> L-1-Pyrroline-3-hydroxy-5-carboxylate. Hydroxyproline + NAD+ <=> L-1-Pyrroline-3-hydroxy-5-carboxylate + NADH + H+ (R03291, EC 1.5.1.2). Catalysed by pyrroline-5-carboxylate reductase: P5cr, P5cr-2.
- Hydroxyproline <=> L-1-Pyrroline-3-hydroxy-5-carboxylate. Hydroxyproline + NADP+ <=> L-1-Pyrroline-3-hydroxy-5-carboxylate + NADPH + H+ (R03293, EC 1.5.1.2). Catalysed by pyrroline-5-carboxylate reductase: P5cr, P5cr-2.
- alpha-D-Ribose 1-phosphate <=> D-Ribose 5-phosphate (R01057, EC 5.4.2.2, 5.4.2.7). Catalysed by phosphoglucomutase: Pgm1; phosphoglucomutase / phosphopentomutase: Pgm2a.
- UMP <=> Uridine. UMP + H2O <=> Uridine + Orthophosphate (R00963, EC 3.1.3.5). Catalysed by 5'-nucleotidase: 117646486, Nt5b; 5'-nucleotidase: 117641724, 117642589.
- UMP <=> Uridine. UTP + Uridine <=> UDP + UMP (R00967). Catalysed by uridine kinase: Uck, l(2)k01209.
- UMP <=> Uridine. GTP + Uridine <=> GDP + UMP (R00968, EC 2.7.1.48). Catalysed by uridine kinase: Uck, l(2)k01209.
- UMP <=> Uridine. ITP + Uridine <=> IDP + UMP (R00970). Catalysed by uridine kinase: Uck, l(2)k01209.
- UMP <=> Uridine. dGTP + Uridine <=> dGDP + UMP (R01880). Catalysed by uridine kinase: Uck, l(2)k01209.
- UMP <=> Uridine. dTTP + Uridine <=> dTDP + UMP (R02097). Catalysed by uridine kinase: Uck, l(2)k01209.
- UMP <=> Uridine. dCTP + Uridine <=> dCDP + UMP (R02327). Catalysed by uridine kinase: Uck, l(2)k01209.
- UMP <=> Uridine. dUTP + Uridine <=> dUDP + UMP (R02332). Catalysed by uridine kinase: Uck, l(2)k01209.
- Riboflavin <=> FMN. FMN + H2O <=> Riboflavin + Orthophosphate (R00548, EC 3.1.3.2). Catalysed by low molecular weight phosphotyrosine protein phosphatase: 117646907; lysosomal acid phosphatase: 117643444, 117647154, 117652841, 117653751, 117654444.
- Thiamin diphosphate <=> Thiamin monophosphate. Thiamin diphosphate + H2O <=> Thiamin monophosphate + Orthophosphate (R00615, EC 3.6.1.15). Catalysed by nucleoside-triphosphatase: 117643438.
- Thiamin diphosphate <=> Thiamin triphosphate. Thiamin diphosphate + ADP <=> Thiamin triphosphate + AMP (R11319, EC 2.7.4.3). Catalysed by adenylate kinase: 117642156, 117647296, Ak2.
